One subsystem of Hyphomicrobium-nitrativorans (paromita98/RECONSTRUCTION-OF-GENOME-SCALE-METABOLIC-MODEL), a genome-scale metabolic model of Hyphomicrobium nitrativorans: 13 reactions and 3 genes.

- Glycerol-3-phosphate + Menaquinone 7 -> Glycerone-phosphate + mql7 in the cytosol. glycerol-3-phosphate dehydrogenase (menaquinone 7) (EC 1.1.5.3), encoded by NC_022997_1_2794504_2795919.
- Glycerol-3-phosphate + Ubiquinone-8 -> Glycerone-phosphate + Ubiquinol-8 in the cytosol. sn-glycerol 3-phosphate:ubiquinone-8 oxidoreductase (EC 1.1.5.3), encoded by NC_022997_1_2794504_2795919.
- Glycerol-3-phosphate + methylmenaquinone 7 -> Glycerone-phosphate + methymenaquinol 7 in the cytosol. glycerol-3-phosphate dehydrogenase (methylmenaquinone 7) (EC 1.1.5.3), encoded by NC_022997_1_2794504_2795919.
- Glycerol-3-phosphate + Q -> Glycerone-phosphate + QH2 in the cytosol. sn-glycerol 3-phosphate:ubiquinone oxidoreductase (EC 1.1.5.3), encoded by NC_022997_1_2794504_2795919.
- Glycerol-3-phosphate + Chinone -> Glycerone-phosphate + Quinol in the cytosol. sn-glycerol 3-phosphate:quinone oxidoreductase (EC 1.1.5.3), encoded by NC_022997_1_2794504_2795919.
- Fumarate + Menaquinol 8 -> Succinate + Menaquinone 8 in the cytosol. fumarate reductase (EC 1.3.5.1), encoded by NC_022997_1_384419_382635 or NC_022997_1_496259_496945.
- Succinate + Ubiquinone-8 -> Fumarate + Ubiquinol-8 in the cytosol. fumarate reductase complex (i.e. FRD, involved in anaerobic respiration, repressed in aerobic respiration) (EC 1.3.5.1), encoded by NC_022997_1_384419_382635 or NC_022997_1_496259_496945.
- Fumarate + 2-Demethylmenaquinol 8 -> Succinate + 2-Demethylmenaquinone 8 in the cytosol. fumarate reductase (EC 1.3.5.1), encoded by NC_022997_1_384419_382635 or NC_022997_1_496259_496945.
- Succinate + Ubiquinone-6 -> Fumarate + Ubiquinol-6 in the cytosol. Succinic dehydrogenase (EC 1.3.5.1), encoded by NC_022997_1_384419_382635 or NC_022997_1_496259_496945.
- Fumarate [cytosol] + mql7 [extracellular space] <-> Succinate [cytosol] + Menaquinone 7 [extracellular space]. succinate dehydrogenase (menaquinol 7:0 proton) (EC 1.3.5.1), encoded by NC_022997_1_384419_382635 or NC_022997_1_496259_496945.
- Fumarate [cytosol] + methymenaquinol 7 [extracellular space] -> Succinate [cytosol] + methylmenaquinone 7 [extracellular space]. succinate dehydrogenase (methylmenaquinol 7: 0proton) (EC 1.3.5.1), encoded by NC_022997_1_384419_382635 or NC_022997_1_496259_496945.
- Glycerol-3-phosphate + 2-Demethylmenaquinone 8 -> Glycerone-phosphate + 2-Demethylmenaquinol 8 in the cytosol. anaerobic glycerol-3-phosphate dehydrogenase (EC 1.1.5.3), encoded by NC_022997_1_2794504_2795919.
- Glycerol-3-phosphate + Menaquinone 8 -> Glycerone-phosphate + Menaquinol 8 in the cytosol. glycerol-3-phosphate dehydrogenase (menaquinone-8) (EC 1.1.5.3), encoded by NC_022997_1_2794504_2795919.

Genes: NC_022997_1_2794504_2795919, NC_022997_1_384419_382635, NC_022997_1_496259_496945

Subsystem: glycerol-3-phosphate to fumarate electron transfer